AGORA2 Escherichia coli HS: Fatty acid oxidation
Organism: Escherichia coli HS
21 reactions and 21 genes.

1. acetyl-CoA C-acyltransferase (butanoyl-CoA) (r) (ACACT2r), EC 2.3.1.16
   Acetyl-CoA + Butanoyl-CoA <=> 3-Oxohexanoyl-CoA + CoA  (cytosol)
   Genes: (WP_000531931.1 or ECHS_RS11725 or WP_000438729.1 or ECHS_RS12330 or ECHS_RS20025) or (ECHS_RS12330 or ECHS_RS11725 or WP_000656031.1 or ECHS_RS20025 or ECHS_RS14745 or WP_000786549.1)
   MetaNetX MNXR343

2. acetyl-CoA C-acyltransferase (hexanoyl-CoA) (r) (ACACT3r), EC 2.3.1.16
   Acetyl-CoA + Hexanoyl-CoA (n-C6:0CoA) <=> 3-Oxooctanoyl-CoA + CoA  (cytosol)
   Genes: ECHS_RS11725 or WP_000531931.1 or ECHS_RS12330 or WP_000438729.1 or ECHS_RS20025
   MetaNetX MNXR344

3. acetyl-CoA C-acyltransferase (octanoyl-CoA) (r) (ACACT4r), EC 2.3.1.16
   Acetyl-CoA + Octanoyl-CoA (n-C8:0CoA) <=> 3-Oxodecanoyl-CoA + CoA  (cytosol)
   Genes: ECHS_RS20025 or WP_000531931.1 or ECHS_RS11725 or WP_000438729.1 or ECHS_RS12330
   MetaNetX MNXR345

4. acetyl-CoA C-acyltransferase (decanoyl-CoA) (r) (ACACT5r), EC 2.3.1.16
   Acetyl-CoA + Decanoyl-CoA (n-C10:0CoA) <=> 3-Oxododecanoyl-CoA + CoA  (cytosol)
   Genes: ECHS_RS11725 or WP_000531931.1 or ECHS_RS12330 or WP_000438729.1 or ECHS_RS20025
   MetaNetX MNXR346

5. acetyl-CoA C-acyltransferase (dodecanoyl-CoA) (r) (ACACT6r), EC 2.3.1.16
   Acetyl-CoA + Dodecanoyl-CoA (n-C12:0CoA) <=> 3-Oxotetradecanoyl-CoA + CoA  (cytosol)
   Genes: ECHS_RS20025 or WP_000438729.1 or ECHS_RS12330 or WP_000531931.1 or ECHS_RS11725
   MetaNetX MNXR347

6. acetyl-CoA C-acyltransferase (tetradecanoyl-CoA) (r) (ACACT7r), EC 2.3.1.16
   Acetyl-CoA + Tetradecanoyl-CoA (n-C14:0CoA) <=> 3-oxopalmitoyl-CoA(4-) + CoA  (cytosol)
   Genes: ECHS_RS20025 or WP_000531931.1 or ECHS_RS11725 or WP_000438729.1 or ECHS_RS12330
   MetaNetX MNXR348

7. O-Acylcarnitine acylhydrolase (ACAH)
   H2O + O-Acylcarnitine <=> R total + L-Carnitine + H+  (cytosol)
   Genes: WP_000815435.1 or ECHS_RS04015

8. crotonobetainyl-CoA: carnitine CoA transferase (CRNCBCT), EC 2.8.3.21
   L-Carnitine + crotonobetainyl-CoA <=> L-Carnitinyl-CoA + crotonobetaine  (cytosol)
   Genes: ECHS_RS00210
   MetaNetX MNXR94174

9. Butyrobetainyl-CoA conversion to crotonobetainyl-CoA (BBTCOAOX)
   gamma-butyrobetainyl-CoA + NAD+ <=> crotonobetainyl-CoA + H+ + NADH  (cytosol)

10. Acylcoa Hydrolase, Cis, Cis-11, 14-Eicosadienoyl Coenzyme A (CE4843HYDc)
   cis,cis-11,14-eicosadienoyl-CoA + H2O => CoA + Cis,Cis-11,14-Eicosadienoic Acid + H+  (cytosol)
   Genes: ECHS_RS02115 or ECHS_RS11360

11. (13Z,16Z)-Docosadi-13,16-enoyl-CoA hydrolase (DCOAH)
   (13Z,16Z)-Docosadi-13,16-enoyl-CoA + H2O <=> CoA + 13,16-Docosadienoic acid + 2 H+  (cytosol)
   Genes: ECHS_RS11360 or ECHS_RS02115

12. fatty-acyl-ACP hydrolase (FA80ACPHi), EC 3.1.2.21
   H2O + Octanoyl-ACP (n-C8:0ACP) => acyl carrier protein + H+ + octanoate (n-C8:0)  (cytosol)
   Genes: ECHS_RS11360 or ECHS_RS02115
   MetaNetX MNXR82687

13. Acetyl Coenzyme A Acp Transacylase (ACOATA), EC 2.3.1.38
   acyl carrier protein + Acetyl-CoA <=> Acetyl-ACP + CoA  (cytosol)
   Genes: ECHS_RS05960 and ECHS_RS05980
   MetaNetX MNXR35617

14. fatty-acyl-ACP hydrolase (FAACPH)
   Decanoyl-ACP (n-C10:0ACP) + H2O <=> acyl carrier protein + caprate + H+  (cytosol)
   Genes: ECHS_RS02115 or ECHS_RS11360

15. Malonyl Coenzyme A-Acp Transacylase (MCOATA), EC 2.3.1.85
   acyl carrier protein + Malonyl-CoA <=> CoA + Malonyl-[acyl-carrier protein]  (cytosol)
   Genes: ECHS_RS05965
   MetaNetX MNXR35619

16. (3S)-3-Hydroxyacyl-CoA:NAD+ oxidoreductase (HACLCOAOR)
   (S)-3-Hydroxyacyl-CoA + NAD+ <=> 3-Oxoacyl-CoA + H+ + NADH  (cytosol)
   Genes: ECHS_RS12325 or ECHS_RS20030

17. Palmitoyl Coenzyme A Hydrolase (HMR_0366), EC 3.1.2.2
   clupanodonyl CoA + H2O => clupanodonic acid + CoA + H+  (cytosol)
   Genes: ECHS_RS02115 or ECHS_RS11360

18. Palmitoyl Coenzyme A Hydrolase (HMR_0382), EC 3.1.2.2
   11Z,14Z,17Z-Eicosatrienoyl Coenzyme A + H2O => 11,14,17-Eicosatrienoic acid + CoA + H+  (cytosol)
   Genes: ECHS_RS11360 or ECHS_RS02115

19. Palmitoyl Coenzyme A Hydrolase (HMR_0414), EC 3.1.2.2
   adrenyl coenzyme A + H2O => adrenic acid + CoA + H+  (cytosol)
   Genes: ECHS_RS11360 or ECHS_RS02115

20. Palmitoyl-CoA:retinol O-acyltransferase (PCOAAT)
   O2 + Palmitoyl-CoA (n-C16:0CoA) + All-trans-Retinol => Retinyl Palmitate + CoA + H2O  (cytosol)
   Genes: ECHS_RS12110 or WP_000086722.1

21. (5-Glutamyl)-Peptide:Amino-Acid 5-Glutamyltransferase Arachidonic Acid Metabolism (r0641), EC 3.4.19.14
   H2O + leukotriene C4(2-) <=> L-glutamate + Leukotriene D4  (cytosol)
   Genes: WP_000513789.1
   MetaNetX MNXR100134